Fatty acid elongation in Catenibacterium mitsuokai DSM 15897
Subsystem of . (ModelSEED/MicrobiomeNotebooks), a genome-scale metabolic model of Catenibacterium mitsuokai DSM 15897. It holds 6 reactions and 1 gene.
The model file names no subsystems; reactions are grouped by the subsystem or pathway that their identifiers have in BiGG, VMH, KEGG or MetaCyc, so a group may be only a fragment of its pathway.

1. (S)-3-Hydroxyhexadecanoyl-CoA:NAD+ oxidoreductase (rxn03239_c0), EC 1.1.1.211, 1.1.1.35
   NAD + (S)-3-Hydroxyhexadecanoyl-CoA ⇌ NADH + H+ + 3-Oxopalmitoyl-CoA  (cytosol)
   Genes: AMPCAI_03790

2. (S)-3-Hydroxytetradecanoyl-CoA:NAD+ oxidoreductase (rxn06777_c0), EC 1.1.1.211, 1.1.1.35
   NAD + (S)-3-Hydroxytetradecanoyl-CoA ⇌ NADH + H+ + 3-Oxotetradecanoyl-CoA  (cytosol)
   Genes: AMPCAI_03790

3. (S)-Hydroxydecanoyl-CoA:NAD+ oxidoreductase (rxn03244_c0), EC 1.1.1.211, 1.1.1.35
   NAD + (S)-Hydroxydecanoyl-CoA ⇌ NADH + H+ + 3-Oxodecanoyl-CoA  (cytosol)
   Genes: AMPCAI_03790

4. (S)-Hydroxyhexanoyl-CoA:NAD+ oxidoreductase (rxn03249_c0), EC 1.1.1.211, 1.1.1.35
   NAD + (S)-Hydroxyhexanoyl-CoA ⇌ NADH + H+ + 3-Oxohexanoyl-CoA  (cytosol)
   Genes: AMPCAI_03790

5. (S)-3-Hydroxydodecanoyl-CoA:NAD+ oxidoreductase (rxn03242_c0), EC 1.1.1.211, 1.1.1.35
   NAD + (S)-3-Hydroxydodecanoyl-CoA ⇌ NADH + H+ + 3-Oxododecanoyl-CoA  (cytosol)
   Genes: AMPCAI_03790

6. (S)-Hydroxyoctanoyl-CoA:NAD+ oxidoreductase (rxn03246_c0), EC 1.1.1.211, 1.1.1.35
   NAD + (S)-Hydroxyoctanoyl-CoA ⇌ NADH + H+ + 3-Oxooctanoyl-CoA  (cytosol)
   Genes: AMPCAI_03790